EMBL GEMs Rahnella aquatilis HX2: Transport, Outer Membrane Porin (part 1 of 2)
Organism: Rahnella aquatilis HX2
262 reactions and 15 genes.
The model file names no subsystems; reactions are grouped by the subsystem or pathway that their identifiers have in BiGG, VMH, KEGG or MetaCyc, so a group may be only a fragment of its pathway.

1. (R)-Propane-1,2-diol transport via diffusion (extracellular to periplasm)
   (R)-Propane-1,2-diol [extracellular space] ⇌ (R)-Propane-1,2-diol [periplasm]
   Genes: WP_013574672.1 or WP_013575739.1 or WP_014416541.1 or WP_015690049.1

2. (S)-Propane-1,2-diol transport via diffusion (extracellular to periplasm)
   (S)-Propane-1,2-diol [extracellular space] ⇌ (S)-Propane-1,2-diol [periplasm]
   Genes: WP_013574672.1 or WP_013575739.1 or WP_014416541.1 or WP_015690049.1

3. 23cAMP transport via diffusion (extracellular to periplasm)
   2',3'-Cyclic AMP [extracellular space] ⇌ 2',3'-Cyclic AMP [periplasm]
   Genes: WP_013574672.1 or WP_013575739.1 or WP_014416541.1 or WP_015690049.1

4. 23cCMP transport via diffusion (extracellular to periplasm)
   2',3'-Cyclic CMP [extracellular space] ⇌ 2',3'-Cyclic CMP [periplasm]
   Genes: WP_013574672.1 or WP_013575739.1 or WP_014416541.1 or WP_015690049.1

5. 23cGMP transport via diffusion (extracellular to periplasm)
   2',3'-Cyclic GMP [extracellular space] ⇌ 2',3'-Cyclic GMP [periplasm]
   Genes: WP_013574672.1 or WP_013575739.1 or WP_014416541.1 or WP_015690049.1

6. 23cUMP transport via diffusion (extracellular to periplasm)
   2',3'-Cyclic UMP [extracellular space] ⇌ 2',3'-Cyclic UMP [periplasm]
   Genes: WP_013574672.1 or WP_013575739.1 or WP_014416541.1 or WP_015690049.1

7. Meso-2,6-Diaminoheptanedioate transport via diffusion (extracellular to periplasm)
   Meso-2,6-Diaminoheptanedioate [extracellular space] ⇌ Meso-2,6-Diaminoheptanedioate [periplasm]
   Genes: WP_013574672.1 or WP_013575739.1 or WP_014416541.1 or WP_015690049.1

8. Dihydroxyphenylacetaldehyde transport via diffusion (extracellular to periplasm)
   3,4-Dihydroxyphenylacetaldehyde [extracellular space] ⇌ 3,4-Dihydroxyphenylacetaldehyde [periplasm]
   Genes: WP_013574672.1 or WP_013575739.1 or WP_014416541.1 or WP_015690049.1

9. 3AMP transport via diffusion (extracellular to periplasm)
   3'-AMP [extracellular space] ⇌ 3'-AMP [periplasm]
   Genes: WP_013574672.1 or WP_013575739.1 or WP_014416541.1 or WP_015690049.1

10. 3CMP transport via diffusion (extracellular to periplasm)
   3'-cmp [extracellular space] ⇌ 3'-cmp [periplasm]
   Genes: WP_013574672.1 or WP_013575739.1 or WP_014416541.1 or WP_015690049.1

11. 3GMP transport via diffusion (extracellular to periplasm)
   3'-GMP [extracellular space] ⇌ 3'-GMP [periplasm]
   Genes: WP_013574672.1 or WP_013575739.1 or WP_014416541.1 or WP_015690049.1

12. 3 hydroxyphenylacetic acid transport via diffusion extracellular to periplasm
   3 Hydroxyphenylacetic acid [extracellular space] ⇌ 3 Hydroxyphenylacetic acid [periplasm]
   Genes: WP_013574672.1 or WP_013575494.1 or WP_013575739.1 or WP_013576686.1 or WP_013577925.1 or WP_014416541.1 or WP_015690049.1

13. 3-hydroxypropionate transport via diffusion (extracellular to periplasm)
   3-Hydroxypropanoate [extracellular space] ⇌ 3-Hydroxypropanoate [periplasm]
   Genes: WP_013574672.1 or WP_013575739.1 or WP_014416541.1 or WP_015690049.1

14. LalaDgluMdap (tripeptide) transport via diffusion (extracellular to periplasm)
   L-alanine-D-glutamate-meso-2,6-diaminoheptanedioate [extracellular space] ⇌ L-alanine-D-glutamate-meso-2,6-diaminoheptanedioate [periplasm]
   Genes: WP_013574672.1 or WP_013575739.1 or WP_014416541.1 or WP_015690049.1

15. 3UMP transport via diffusion (extracellular to periplasm)
   3'-UMP [extracellular space] ⇌ 3'-UMP [periplasm]
   Genes: WP_013574672.1 or WP_013575739.1 or WP_014416541.1 or WP_015690049.1

16. 4-hydroxyphenylacetaldehyde transport via diffusion (extracellular to periplasm)
   4-Hydroxyphenylacetaldehyde [extracellular space] ⇌ 4-Hydroxyphenylacetaldehyde [periplasm]
   Genes: WP_013574672.1 or WP_013575739.1 or WP_014416541.1 or WP_015690049.1

17. LalaDgluMdapDala (pentapeptide) transport via diffusion (extracellular to periplasm)
   L-alanine-D-glutamate-meso-2,6-diaminoheptanedioate-D-alanine [extracellular space] ⇌ L-alanine-D-glutamate-meso-2,6-diaminoheptanedioate-D-alanine [periplasm]
   Genes: WP_013574672.1 or WP_013575739.1 or WP_014416541.1 or WP_015690049.1

18. 5-Dehydro-D-gluconate transport via diffusion (extracellular to periplasm)
   5-Dehydro-D-gluconate [extracellular space] ⇌ 5-Dehydro-D-gluconate [periplasm]
   Genes: WP_013574672.1 or WP_013575739.1 or WP_014416541.1 or WP_015690049.1

19. 4-aminobutyrate transport via diffusion (extracellular to periplasm)
   4-Aminobutanoate [extracellular space] ⇌ 4-Aminobutanoate [periplasm]
   Genes: WP_013574672.1 or WP_013575739.1 or WP_014416541.1 or WP_015690049.1

20. Acetoacetate transport via diffusion (extracellular to periplasm)
   Acetoacetate [extracellular space] ⇌ Acetoacetate [periplasm]
   Genes: WP_013574672.1 or WP_013575739.1 or WP_014416541.1 or WP_015690049.1

21. Acetaldehyde transport via diffusion (extracellular to periplasm)
   Acetaldehyde [extracellular space] ⇌ Acetaldehyde [periplasm]
   Genes: WP_013574672.1 or WP_013575739.1 or WP_014416541.1 or WP_015690049.1

22. N-acetyl-D-galactosamine 1-phosphate transport via diffusion (extracellular to periplasm)
   N-Acetyl-D-galactosamine 1-phosphate [extracellular space] ⇌ N-Acetyl-D-galactosamine 1-phosphate [periplasm]
   Genes: WP_013574672.1 or WP_013575739.1 or WP_014416541.1 or WP_015690049.1

23. N-acetyl-D-galactosamine transport via diffusion (extracellular to periplasm)
   N-Acetyl-D-galactosamine [extracellular space] ⇌ N-Acetyl-D-galactosamine [periplasm]
   Genes: WP_013574672.1 or WP_013575739.1 or WP_014416541.1 or WP_015690049.1

24. N-acetyl-D-glucosamine 1-phosphate transport via diffusion (extracellular to periplasm)
   N-Acetyl-D-glucosamine 1-phosphate [extracellular space] ⇌ N-Acetyl-D-glucosamine 1-phosphate [periplasm]
   Genes: WP_013574672.1 or WP_013575739.1 or WP_014416541.1 or WP_015690049.1

25. N-Acetyl-D-glucosamine transport via diffusion (extracellular to periplasm)
   N-Acetyl-D-glucosamine [extracellular space] ⇌ N-Acetyl-D-glucosamine [periplasm]
   Genes: WP_013574672.1 or WP_013575739.1 or WP_014416541.1 or WP_015690049.1

26. N-acetyl-D-mannosamine transport via diffusion (extracellular to periplasm)
   N-Acetyl-D-mannosamine [extracellular space] ⇌ N-Acetyl-D-mannosamine [periplasm]
   Genes: WP_013574672.1 or WP_013575739.1 or WP_014416541.1 or WP_015690049.1

27. N-acetylmuramate transport via diffusion (extracellular to periplasm)
   N-Acetylmuramate [extracellular space] → N-Acetylmuramate [periplasm]
   Genes: WP_013574672.1 or WP_013575739.1 or WP_014416541.1 or WP_015690049.1

28. O-Acetyl-L-serine transport via diffusion (extracellular to periplasm)
   O-Acetyl-L-serine [extracellular space] ⇌ O-Acetyl-L-serine [periplasm]
   Genes: WP_013574672.1 or WP_013575739.1 or WP_014416541.1 or WP_015690049.1

29. Acetate transport via diffusion (extracellular to periplasm)
   Acetate [extracellular space] ⇌ Acetate [periplasm]
   Genes: WP_013574672.1 or WP_013575739.1 or WP_013577133.1 or WP_014416541.1 or WP_015690049.1

30. Adenine transport via diffusion (extracellular to periplasm)
   Adenine [extracellular space] ⇌ Adenine [periplasm]
   Genes: WP_013574672.1 or WP_013575739.1 or WP_014416541.1 or WP_015690049.1

31. Agmatine transport via diffusion (extracellular to periplasm)
   Agmatine [extracellular space] ⇌ Agmatine [periplasm]
   Genes: WP_013574672.1 or WP_013575739.1 or WP_014416541.1 or WP_015690049.1

32. Alpha-ketoglutarate transport via diffusion (extracellular to periplasm)
   2-Oxoglutarate [extracellular space] ⇌ 2-Oxoglutarate [periplasm]
   Genes: WP_013574672.1 or WP_013575739.1 or WP_014416541.1 or WP_015690049.1

33. D-alanyl-D-alanine (DalaDala) transport via diffusion (extracellular to periplasm)
   D-Alanyl-D-alanine [extracellular space] ⇌ D-Alanyl-D-alanine [periplasm]
   Genes: WP_013574672.1 or WP_013575739.1 or WP_014416541.1 or WP_015690049.1

34. L-alanine transport via diffusion (extracellular to periplasm)
   L-Alanine [extracellular space] ⇌ L-Alanine [periplasm]
   Genes: WP_013574672.1 or WP_013575739.1 or WP_014416541.1 or WP_015690049.1

35. Allose transport via diffusion (extracellular to periplasm)
   D-Allose [extracellular space] ⇌ D-Allose [periplasm]
   Genes: WP_013574672.1 or WP_013575739.1 or WP_014416541.1 or WP_015690049.1

36. Allantoin transport via diffusion (extracellular to periplasm)
   Allantoin [extracellular space] ⇌ Allantoin [periplasm]
   Genes: WP_013574672.1 or WP_013575739.1 or WP_014416541.1 or WP_015690049.1

37. AMP transport via diffusion (extracellular to periplasm)
   AMP [extracellular space] ⇌ AMP [periplasm]
   Genes: WP_013574672.1 or WP_013575739.1 or WP_014416541.1 or WP_015690049.1

38. GlcNAc-anhMurNAc transport via diffusion (extracellular to periplasm)
   N-Acetyl-D-glucosamine(anhydrous)N-Acetylmuramic acid [extracellular space] ⇌ N-Acetyl-D-glucosamine(anhydrous)N-Acetylmuramic acid [periplasm]
   Genes: WP_013574672.1 or WP_013575739.1 or WP_014416541.1 or WP_015690049.1

39. L-arabinose transport via diffusion (extracellular to periplasm)
   L-Arabinose [extracellular space] ⇌ L-Arabinose [periplasm]
   Genes: WP_013574672.1 or WP_013575739.1 or WP_014416541.1 or WP_015690049.1

40. Arbutin transport via diffusion (extracellular to periplasm)
   Arbutin [extracellular space] → Arbutin [periplasm]
   Genes: WP_013574672.1 or WP_013575739.1 or WP_014416541.1 or WP_015690049.1

41. L-arginine transport via diffusion (extracellular to periplasm)
   L-Arginine [extracellular space] ⇌ L-Arginine [periplasm]
   Genes: WP_013574672.1 or WP_013575739.1 or WP_014416541.1 or WP_015690049.1

42. L-ascorbate transport via diffusion (extracellular to periplasm)
   L-Ascorbate [extracellular space] ⇌ L-Ascorbate [periplasm]
   Genes: WP_013574672.1 or WP_013575739.1 or WP_014416541.1 or WP_015690049.1

43. L-asparagine transport via diffusion (extracellular to periplasm)
   L-Asparagine [extracellular space] ⇌ L-Asparagine [periplasm]
   Genes: WP_013574672.1 or WP_013575739.1 or WP_014416541.1 or WP_015690049.1

44. Arsenite transport via diffusion (extracellular to periplasm)
   Arsenite [extracellular space] ⇌ Arsenite [periplasm]
   Genes: WP_013574672.1 or WP_013575739.1 or WP_014416541.1 or WP_015690049.1

45. L-aspartate transport via diffusion (extracellular to periplasm)
   L-Aspartate [extracellular space] ⇌ L-Aspartate [periplasm]
   Genes: WP_013574672.1 or WP_013575739.1 or WP_014416541.1 or WP_015690049.1

46. Beta-alanine transport via diffusion (extracellular to periplasm)
   Beta-Alanine [extracellular space] ⇌ Beta-Alanine [periplasm]
   Genes: WP_013574672.1 or WP_013575739.1 or WP_014416541.1 or WP_015690049.1

47. Butanesulfonate transport via diffusion (extracellular to periplasm)
   Butanesulfonate [extracellular space] ⇌ Butanesulfonate [periplasm]
   Genes: WP_013574672.1 or WP_013575739.1 or WP_013577133.1 or WP_014416541.1 or WP_015690049.1

48. Butyrate transport via diffusion (extracellular to periplasm)
   Butyrate (n-C4:0) [extracellular space] ⇌ Butyrate (n-C4:0) [periplasm]
   Genes: WP_013574672.1 or WP_013575739.1 or WP_013577133.1 or WP_014416541.1 or WP_015690049.1

49. Calcium (Ca+2) transport via diffusion (extracellular to periplasm), EC 3.6.3.8
   Calcium [extracellular space] ⇌ Calcium [periplasm]
   Genes: WP_013574672.1 or WP_013575739.1 or WP_013577133.1 or WP_014416541.1 or WP_015690049.1

50. Cadmium (Cd+2) transport via diffusion (extracellular to periplasm)
   Cadmium [extracellular space] ⇌ Cadmium [periplasm]
   Genes: WP_013574672.1 or WP_013575739.1 or WP_013577133.1 or WP_014416541.1 or WP_015690049.1

51. L-Cysteinylglycine transport via diffusion (extracellular to periplasm)
   Cys-Gly [extracellular space] ⇌ Cys-Gly [periplasm]
   Genes: WP_013574672.1 or WP_013575739.1 or WP_014416541.1 or WP_015690049.1

52. Choline transport via diffusion (extracellular to periplasm)
   Choline [extracellular space] ⇌ Choline [periplasm]
   Genes: WP_013574672.1 or WP_013575739.1 or WP_014416541.1 or WP_015690049.1

53. Chitobiose transport via diffusion (extracellular to periplasm)
   N,N'-diacetylchitobiose [extracellular space] ⇌ N,N'-diacetylchitobiose [periplasm]
   Genes: WP_013574672.1 or WP_013575739.1 or WP_014416541.1 or WP_015690049.1

54. Citrate transport via diffusion (extracellular to periplasm)
   Citrate [extracellular space] ⇌ Citrate [periplasm]
   Genes: WP_013574672.1 or WP_013575739.1 or WP_014416541.1 or WP_015690049.1

55. Cellobiose transport transport via diffusion extracellular to periplasm
   Cellobiose [extracellular space] ⇌ Cellobiose [periplasm]
   Genes: WP_013574672.1 or WP_013575494.1 or WP_013575739.1 or WP_013576686.1 or WP_013577925.1 or WP_014416541.1 or WP_015690049.1

56. Cellobiose transport via permease
   Cellobiose [periplasm] → Cellobiose [cytosol]

57. Chloride (Cl-1) transport via diffusion (extracellular to periplasm)
   Chloride [extracellular space] ⇌ Chloride [periplasm]
   Genes: WP_013574672.1 or WP_013575739.1 or WP_013577133.1 or WP_014416541.1 or WP_015690049.1

58. CMP transport via diffusion (extracellular to periplasm)
   CMP [extracellular space] ⇌ CMP [periplasm]
   Genes: WP_013574672.1 or WP_013575739.1 or WP_014416541.1 or WP_015690049.1

59. Chloramphenicol transport via diffusion (extracellular to periplasm)
   Chloramphenicol [extracellular space] ⇌ Chloramphenicol [periplasm]
   Genes: WP_013574672.1 or WP_013575739.1 or WP_014416541.1 or WP_015690049.1

60. CO2 transport via diffusion (extracellular to periplasm)
   CO2 [extracellular space] ⇌ CO2 [periplasm]
   Genes: WP_013574672.1 or WP_013575739.1 or WP_013577133.1 or WP_014416541.1 or WP_015690049.1

61. Cobalt (Co+2) transport via diffusion (extracellular to periplasm)
   Co2+ [extracellular space] ⇌ Co2+ [periplasm]
   Genes: WP_013574672.1 or WP_013575739.1 or WP_013577133.1 or WP_014416541.1 or WP_015690049.1

62. L-carnitine transport via diffusion (extracellular to periplasm)
   L-Carnitine [extracellular space] ⇌ L-Carnitine [periplasm]
   Genes: WP_013574672.1 or WP_013575739.1 or WP_014416541.1 or WP_015690049.1

63. Cytosine transport via diffusion (extracellular to periplasm)
   Cytosine [extracellular space] ⇌ Cytosine [periplasm]
   Genes: WP_013574672.1 or WP_013575739.1 or WP_014416541.1 or WP_015690049.1

64. Copper (Cu+2) transport via diffusion (extracellular to periplasm)
   Cu2+ [extracellular space] ⇌ Cu2+ [periplasm]
   Genes: WP_013574672.1 or WP_013575739.1 or WP_013577133.1 or WP_014416541.1 or WP_015690049.1

65. Copper (Cu+1) transport via diffusion (extracellular to periplasm)
   Cu+ [extracellular space] ⇌ Cu+ [periplasm]
   Genes: WP_013574672.1 or WP_013575739.1 or WP_013577133.1 or WP_014416541.1 or WP_015690049.1

66. Cyanide transport via diffusion (extracellular to periplasm)
   Hydrogen cyanide [extracellular space] ⇌ Hydrogen cyanide [periplasm]
   Genes: WP_013574672.1 or WP_013575739.1 or WP_014416541.1 or WP_015690049.1

67. D-cysteine transport via diffusion (extracellular to periplasm)
   D-Cysteine [extracellular space] ⇌ D-Cysteine [periplasm]
   Genes: WP_013574672.1 or WP_013575739.1 or WP_014416541.1 or WP_015690049.1

68. L-cysteine transport via diffusion (extracellular to periplasm)
   L-Cysteine [extracellular space] ⇌ L-Cysteine [periplasm]
   Genes: WP_013574672.1 or WP_013575739.1 or WP_014416541.1 or WP_015690049.1

69. Cytidine transport via diffusion (extracellular to periplasm)
   Cytidine [extracellular space] ⇌ Cytidine [periplasm]
   Genes: WP_013574672.1 or WP_013575739.1 or WP_014416541.1 or WP_015690049.1

70. D-Alanine transport via diffusion (extracellular to periplasm)
   D-Alanine [extracellular space] ⇌ D-Alanine [periplasm]
   Genes: WP_013574672.1 or WP_013575739.1 or WP_014416541.1 or WP_015690049.1

71. DAMP transport via diffusion (extracellular to periplasm)
   DAMP [extracellular space] ⇌ DAMP [periplasm]
   Genes: WP_013574672.1 or WP_013575739.1 or WP_014416541.1 or WP_015690049.1

72. 1,5-Diaminopentane transport via diffusion (extracellular to periplasm)
   1,5-Diaminopentane [extracellular space] ⇌ 1,5-Diaminopentane [periplasm]
   Genes: WP_013574672.1 or WP_013575739.1 or WP_014416541.1 or WP_015690049.1

73. D-arabinose transport via diffusion (extracellular to periplasm)
   D Arabinose [extracellular space] ⇌ D Arabinose [periplasm]
   Genes: WP_013574672.1 or WP_013575494.1 or WP_013575739.1 or WP_013576686.1 or WP_013577925.1 or WP_014416541.1 or WP_015690049.1

74. Decanoate transport via diffusion (extracellular to periplasm)
   Decanoate (n-C10:0) [extracellular space] ⇌ Decanoate (n-C10:0) [periplasm]
   Genes: WP_013574672.1 or WP_013575739.1 or WP_014416541.1 or WP_015690049.1

75. DCMP transport via diffusion (extracellular to periplasm)
   DCMP [extracellular space] ⇌ DCMP [periplasm]
   Genes: WP_013574672.1 or WP_013575739.1 or WP_014416541.1 or WP_015690049.1

76. 2-dehydro-3-deoxy-D-gluconate transport via diffusion (extracellular to periplasm)
   2-Dehydro-3-deoxy-D-gluconate [extracellular space] ⇌ 2-Dehydro-3-deoxy-D-gluconate [periplasm]
   Genes: WP_013574672.1 or WP_013575739.1 or WP_014416541.1 or WP_015690049.1

77. DGMP transport via diffusion (extracellular to periplasm)
   DGMP [extracellular space] ⇌ DGMP [periplasm]
   Genes: WP_013574672.1 or WP_013575739.1 or WP_014416541.1 or WP_015690049.1

78. Deoxyguanosine transport via diffusion (extracellular to periplasm)
   Deoxyguanosine [extracellular space] ⇌ Deoxyguanosine [periplasm]
   Genes: WP_013574672.1 or WP_013575739.1 or WP_014416541.1 or WP_015690049.1

79. Dihydroxyacetone transport via diffusion (extracellular to periplasm)
   Dihydroxyacetone [extracellular space] ⇌ Dihydroxyacetone [periplasm]
   Genes: WP_013574672.1 or WP_013575739.1 or WP_014416541.1 or WP_015690049.1

80. DIMP transport via diffusion (extracellular to periplasm)
   DIMP [extracellular space] ⇌ DIMP [periplasm]
   Genes: WP_013574672.1 or WP_013575739.1 or WP_014416541.1 or WP_015690049.1

81. Deoxyinosine transport via diffusion (extracellular to periplasm)
   Deoxyinosine [extracellular space] ⇌ Deoxyinosine [periplasm]
   Genes: WP_013574672.1 or WP_013575739.1 or WP_014416541.1 or WP_015690049.1

82. D-lactate transport via diffusion (extracellular to periplasm)
   D-Lactate [extracellular space] ⇌ D-Lactate [periplasm]
   Genes: WP_013574672.1 or WP_013575739.1 or WP_014416541.1 or WP_015690049.1

83. Dimethyl sulfoxide transport via diffusion (extracellular to periplasm)
   Dimethyl sulfoxide [extracellular space] ⇌ Dimethyl sulfoxide [periplasm]
   Genes: WP_013574672.1 or WP_013575739.1 or WP_014416541.1 or WP_015690049.1

84. Dimethyl sulfide transport via diffusion (extracellular to periplasm)
   Dimethyl sulfide [extracellular space] ⇌ Dimethyl sulfide [periplasm]
   Genes: WP_013574672.1 or WP_013575739.1 or WP_014416541.1 or WP_015690049.1

85. Dopamine transport via diffusion (extracellular to periplasm)
   Dopamine [extracellular space] ⇌ Dopamine [periplasm]
   Genes: WP_013574672.1 or WP_013575739.1 or WP_014416541.1 or WP_015690049.1

86. Doxorubicin transport via diffusion (extracellular to periplasm)
   Doxorubicin [extracellular space] ⇌ Doxorubicin [periplasm]
   Genes: WP_013574672.1 or WP_013575739.1 or WP_014416541.1 or WP_015690049.1

87. Deoxyribose transport via diffusion extracellular to periplasm
   Deoxyribose [extracellular space] ⇌ Deoxyribose [periplasm]
   Genes: WP_013574672.1 or WP_013576686.1 or WP_013577925.1 or WP_014416541.1 or WP_015690049.1

88. D-serine transport via diffusion (extracellular to periplasm)
   D-Serine [extracellular space] ⇌ D-Serine [periplasm]
   Genes: WP_013574672.1 or WP_013575739.1 or WP_014416541.1 or WP_015690049.1

89. DTMP transport via diffusion (extracellular to periplasm)
   DTMP [extracellular space] ⇌ DTMP [periplasm]
   Genes: WP_013574672.1 or WP_013575739.1 or WP_014416541.1 or WP_015690049.1

90. DUMP transport via diffusion (extracellular to periplasm)
   DUMP [extracellular space] ⇌ DUMP [periplasm]
   Genes: WP_013574672.1 or WP_013575739.1 or WP_014416541.1 or WP_015690049.1

91. Ethanolamine transport via diffusion (extracellular)
   Ethanolamine [extracellular space] ⇌ Ethanolamine [periplasm]
   Genes: WP_013574672.1 or WP_013575739.1 or WP_014416541.1 or WP_015690049.1

92. Ethanesulfonate transport via diffusion (extracellular to periplasm)
   Ethanesulfonate [extracellular space] ⇌ Ethanesulfonate [periplasm]
   Genes: WP_013574672.1 or WP_013575739.1 or WP_013577133.1 or WP_014416541.1 or WP_015690049.1

93. Ethanol transport via diffusion (extracellular to periplasm)
   Ethanol [extracellular space] ⇌ Ethanol [periplasm]
   Genes: WP_013574672.1 or WP_013575739.1 or WP_013577133.1 or WP_014416541.1 or WP_015690049.1

94. Fructose 6-phosphate transport via diffusion (extracellular to periplasm)
   D-Fructose 6-phosphate [extracellular space] ⇌ D-Fructose 6-phosphate [periplasm]
   Genes: WP_013574672.1 or WP_013575739.1 or WP_014416541.1 or WP_015690049.1

95. Formaldehyde transport via diffusion (extracellular to periplasm)
   Formaldehyde [extracellular space] ⇌ Formaldehyde [periplasm]
   Genes: WP_013574672.1 or WP_013575739.1 or WP_014416541.1 or WP_015690049.1

96. Iron (II) transport via diffusion (extracellular to periplasm)
   Fe2+ [extracellular space] ⇌ Fe2+ [periplasm]
   Genes: WP_013574672.1 or WP_013575739.1 or WP_013577133.1 or WP_014416541.1 or WP_015690049.1

97. Iron (III) transport via diffusion (extracellular to periplasm)
   Fe3+ [extracellular space] ⇌ Fe3+ [periplasm]
   Genes: WP_013574672.1 or WP_013575739.1 or WP_013577133.1 or WP_014416541.1 or WP_015690049.1

98. Formamide transport via diffusion extracellular to periplasm
   Formamide [extracellular space] ⇌ Formamide [periplasm]
   Genes: WP_013574672.1 or WP_013576686.1 or WP_013577925.1 or WP_014416541.1 or WP_015690049.1

99. Formate transport via diffusion (extracellular to periplasm)
   Formate [extracellular space] ⇌ Formate [periplasm]
   Genes: WP_013574672.1 or WP_013575739.1 or WP_013577133.1 or WP_014416541.1 or WP_015690049.1

100. D-fructose transport via diffusion (extracellular to periplasm)
   D-Fructose [extracellular space] ⇌ D-Fructose [periplasm]
   Genes: WP_013574672.1 or WP_013575739.1 or WP_014416541.1 or WP_015690049.1

101. D-fructuronate transport via diffusion (extracellular)
   D-Fructuronate [extracellular space] ⇌ D-Fructuronate [periplasm]
   Genes: WP_013574672.1 or WP_013575739.1 or WP_014416541.1 or WP_015690049.1

102. L-fucose transport via diffusion (extracellular to periplasm)
   L-Fucose [extracellular space] ⇌ L-Fucose [periplasm]
   Genes: WP_013574672.1 or WP_013575739.1 or WP_014416541.1 or WP_015690049.1

103. Fumarate transport via diffusion (extracellular to periplasm)
   Fumarate [extracellular space] ⇌ Fumarate [periplasm]
   Genes: WP_013574672.1 or WP_013575739.1 or WP_014416541.1 or WP_015690049.1

104. Fusidic acid transport via diffusion (extracellular to periplasm)
   Fusidic acid [extracellular space] ⇌ Fusidic acid [periplasm]
   Genes: WP_013574672.1 or WP_013575739.1 or WP_014416541.1 or WP_015690049.1

105. D-glucose 1-phosphate transport via diffusion
   D-Glucose 1-phosphate [extracellular space] ⇌ D-Glucose 1-phosphate [periplasm]
   Genes: WP_013574672.1 or WP_013575739.1 or WP_014416541.1 or WP_015690049.1

106. Glycero-3-phosphocholine transport via diffusion (extracellular to periplasm)
   Sn-Glycero-3-phosphocholine [extracellular space] ⇌ Sn-Glycero-3-phosphocholine [periplasm]
   Genes: WP_013574672.1 or WP_013575739.1 or WP_014416541.1 or WP_015690049.1

107. Glycero-3-phosphoethanolamine transport via diffusion (extracellular to periplasm)
   Sn-Glycero-3-phosphoethanolamine [extracellular space] ⇌ Sn-Glycero-3-phosphoethanolamine [periplasm]
   Genes: WP_013574672.1 or WP_013575739.1 or WP_014416541.1 or WP_015690049.1

108. Glycerophoglycerol transport via diffusion (extracellular to periplasm)
   Glycerophosphoglycerol [extracellular space] ⇌ Glycerophosphoglycerol [periplasm]
   Genes: WP_013574672.1 or WP_013575739.1 or WP_014416541.1 or WP_015690049.1

109. Glycero-3-phospho-1-inositol transport via diffusion (extracellular to periplasm)
   Sn-Glycero-3-phospho-1-inositol [extracellular space] ⇌ Sn-Glycero-3-phospho-1-inositol [periplasm]
   Genes: WP_013574672.1 or WP_013575739.1 or WP_014416541.1 or WP_015690049.1

110. Glycerophosphserine transport via diffusion (extracellular to periplasm)
   Glycerophosphoserine [extracellular space] ⇌ Glycerophosphoserine [periplasm]
   Genes: WP_013574672.1 or WP_013575739.1 or WP_014416541.1 or WP_015690049.1

111. Glucose 6-phosphate transport via diffusion (extracellular to periplasm)
   D-Glucose 6-phosphate [extracellular space] ⇌ D-Glucose 6-phosphate [periplasm]
   Genes: WP_013574672.1 or WP_013575739.1 or WP_014416541.1 or WP_015690049.1

112. D-galactose 1-phosphate transport via diffusion (extracellular to periplasm)
   Alpha-D-Galactose 1-phosphate [extracellular space] ⇌ Alpha-D-Galactose 1-phosphate [periplasm]
   Genes: WP_013574672.1 or WP_013575739.1 or WP_014416541.1 or WP_015690049.1

113. Beta D-galactose transport via diffusion (extracellular to periplasm)
   Beta D-Galactose [extracellular space] ⇌ Beta D-Galactose [periplasm]
   Genes: WP_013574672.1 or WP_013575739.1 or WP_014416541.1 or WP_015690049.1

114. D-galactonate transport via diffusion (extracellular to periplasm)
   D-Galactonate [extracellular space] ⇌ D-Galactonate [periplasm]
   Genes: WP_013574672.1 or WP_013575739.1 or WP_014416541.1 or WP_015690049.1

115. D-galactarte transport via diffusion (extracellular to periplasm)
   D-Galactarate [extracellular space] ⇌ D-Galactarate [periplasm]
   Genes: WP_013574672.1 or WP_013575739.1 or WP_014416541.1 or WP_015690049.1

116. D-galactose transport via diffusion (extracellular to periplasm)
   D-Galactose [extracellular space] ⇌ D-Galactose [periplasm]
   Genes: WP_013574672.1 or WP_013575739.1 or WP_014416541.1 or WP_015690049.1

117. Galactitol transport via diffusion (extracellular to periplasm)
   Galactitol [extracellular space] ⇌ Galactitol [periplasm]
   Genes: WP_013574672.1 or WP_013575739.1 or WP_014416541.1 or WP_015690049.1

118. D-galacturonate transport via diffusion (extracellular to periplasm)
   D-Galacturonate [extracellular space] ⇌ D-Galacturonate [periplasm]
   Genes: WP_013574672.1 or WP_013575739.1 or WP_013577133.1 or WP_014416541.1 or WP_015690049.1

119. D-glucosamine 6-phosphate transport via diffusion (extracellular to periplasm)
   D-Glucosamine 6-phosphate [extracellular space] ⇌ D-Glucosamine 6-phosphate [periplasm]
   Genes: WP_013574672.1 or WP_013575739.1 or WP_014416541.1 or WP_015690049.1

120. D-glucosamine transport via diffusion (extracellular to periplasm)
   D-Glucosamine [extracellular space] ⇌ D-Glucosamine [periplasm]
   Genes: WP_013574672.1 or WP_013575739.1 or WP_014416541.1 or WP_015690049.1

121. GDP transport via diffusion (extracellular to periplasm)
   GDP [extracellular space] ⇌ GDP [periplasm]
   Genes: WP_013574672.1 or WP_013575739.1 or WP_014416541.1 or WP_015690049.1

122. D-gluconate transport via diffusion (extracellular to periplasm)
   D-Gluconate [extracellular space] ⇌ D-Gluconate [periplasm]
   Genes: WP_013574672.1 or WP_013575739.1 or WP_014416541.1 or WP_015690049.1

123. D-glucarate transport via diffusion (extracellular to periplasm)
   D-Glucarate [extracellular space] ⇌ D-Glucarate [periplasm]
   Genes: WP_013574672.1 or WP_013575739.1 or WP_014416541.1 or WP_015690049.1

124. Glucose transport via diffusion (extracellular to periplasm)
   D-Glucose [extracellular space] ⇌ D-Glucose [periplasm]
   Genes: WP_013573875.1 or WP_013574672.1 or WP_013575739.1 or WP_014416541.1 or WP_015690049.1

125. D-glucuronate 1-phosphate transport via diffusion (extracellular to periplasm)
   D-Glucuronate 1-phosphate [extracellular space] ⇌ D-Glucuronate 1-phosphate [periplasm]
   Genes: WP_013574672.1 or WP_013575739.1 or WP_014416541.1 or WP_015690049.1

126. D-glucuronat transport via diffusion (extracellular to periplasm)
   D-Glucuronate [extracellular space] ⇌ D-Glucuronate [periplasm]
   Genes: WP_013574672.1 or WP_013575739.1 or WP_013577133.1 or WP_014416541.1 or WP_015690049.1

127. L-glutamine transport via diffusion (extracellular to periplasm)
   L-Glutamine [extracellular space] ⇌ L-Glutamine [periplasm]
   Genes: WP_013574672.1 or WP_013575739.1 or WP_014416541.1 or WP_015690049.1

128. L-glutamate transport via diffusion (extracellular to periplasm)
   L-Glutamate [extracellular space] ⇌ L-Glutamate [periplasm]
   Genes: WP_013574672.1 or WP_013575739.1 or WP_014416541.1 or WP_015690049.1 or WP_015690262.1

129. Glyceraldehyde transport via diffusion (extracellular to periplasm)
   D-Glyceraldehyde [extracellular space] ⇌ D-Glyceraldehyde [periplasm]
   Genes: WP_013574672.1 or WP_013575739.1 or WP_014416541.1 or WP_015690049.1

130. Glycine betaine transport via diffusion (extracellular to periplasm)
   Glycine betaine [extracellular space] ⇌ Glycine betaine [periplasm]
   Genes: WP_013574672.1 or WP_013575739.1 or WP_014416541.1 or WP_015690049.1